SyringaeB728a (uditakankananonononono/mega27-02-virtual-cell): Glutamate metabolism
Organism: an organism or community that the file does not name
5 reactions and 10 genes.
The model file names no subsystems; reactions are grouped by the subsystem or pathway that their identifiers have in BiGG, VMH, KEGG or MetaCyc, so a group may be only a fragment of its pathway.

1. Glutamine synthetase, EC 6.3.1.2
   ATP + L-Glutamate + Ammonium -> ADP + L-Glutamine + H+ + Phosphate  (cytosol)
   Genes: Psyr_2273

2. Glutaminase, EC 1.4.1.13, 1.4.7.1, 3.5.1.2, 3.5.1.38, 4.3.3.6, 6.3.4.2, 6.3.5.2, 6.3.5.4, 6.3.5.5
   L-Glutamine + H2O -> L-Glutamate + Ammonium  (cytosol)
   Genes: Psyr_2292

3. Glutamate dehydrogenase  NAD, EC 1.4.1.2, 1.4.1.3, 1.4.1.4
   L-Glutamate + H2O + NAD+ <-> 2-Oxoglutarate + H+ + NADH + Ammonium  (cytosol)
   Genes: Psyr_1724

4. Glutamate synthase  NADH2, EC 1.4.1.14
   2-Oxoglutarate + L-Glutamine + H+ + NADH -> 2 L-Glutamate + NAD+  (cytosol)
   Genes: Psyr_0117 or Psyr_0958

5. Glutamate synthase (NADPH), EC 1.4.1.13
   2-Oxoglutarate + L-Glutamine + H+ + NADPH -> 2 L-Glutamate + NADP+  (cytosol)
   Genes: Psyr_0117 or Psyr_0152 or Psyr_0958 or Psyr_2276 or Psyr_4296 or (Psyr_0411 and Psyr_0412)

Genes: Psyr_2273, Psyr_1724, Psyr_2292, Psyr_0117, Psyr_0958, Psyr_0152, Psyr_2276, Psyr_4296, Psyr_0411, Psyr_0412